A KEGG organism pathway
Organism: Erythrobacter sp. 3-20A1M (Prokaryotes > Bacteria > Alphaproteobacteria > Erythrobacter)
Projected from a reference pathway through KEGG orthologs, so not all of it need apply to this organism.
Only part of this genome's gene assignments is listed here.

## Reactions
- D-Arginine => 5-Guanidino-2-oxopentanoate. D-Arginine + Acceptor + H2O <=> 5-Guanidino-2-oxopentanoate + Ammonia + Reduced acceptor (R11018, EC 1.4.99.6). Catalysed by D-arginine dehydrogenase: F7D01_03205.
- L-Arginine <=> D-Arginine (R00567, EC 5.1.1.10). Catalysed by amino-acid racemase: F7D01_04020.
- L-Alanine <=> D-Alanine (R00401, EC 5.1.1.1). Catalysed by alanine racemase: F7D01_14730.
- D-Alanine => D-Alanyl-D-alanine. ATP + 2 D-Alanine <=> ADP + Orthophosphate + D-Alanyl-D-alanine (R01150, EC 6.3.2.4). Catalysed by D-alanine-D-alanine ligase: F7D01_02940.
- L-Glutamine <=> D-Glutamine (R00579, EC 5.1.1.10). Catalysed by amino-acid racemase: F7D01_04020.
- D-Glutamine => D-Glutamate. D-Glutamine + H2O <=> D-Glutamate + Ammonia (R01579, EC 3.5.1.2). Catalysed by phosphoribosylformylglycinamidine synthase subunit PurQ / glutaminase: purQ (F7D01_03940).
- D-Glutamate => UDP-N-acetylmuramoyl-L-alanyl-D-glutamate. ATP + UDP-N-acetylmuramoyl-L-alanine + D-Glutamate <=> ADP + Orthophosphate + UDP-N-acetylmuramoyl-L-alanyl-D-glutamate (R02783, EC 6.3.2.9). Catalysed by UDP-N-acetylmuramoylalanine--D-glutamate ligase: murD (F7D01_02965).
- D-Glutamate => N-Acetyl-D-glutamate. D-Glutamate + Acetyl-CoA <=> N-Acetyl-D-glutamate + CoA (R13096, EC 2.3.1.-). Catalysed by D-glutamate N-acetyltransferase: F7D01_02480, F7D01_11475.
- N-Acetyl-D-glutamate <=> N-Acetyl-L-glutamate (R13097, EC 5.1.1.25). Catalysed by L-Ala-D/L-Glu epimerase / N-acetyl-D-glutamate racemase: F7D01_02495, F7D01_11470.
- L-Glutamate <=> D-Glutamate (R00260, EC 5.1.1.3). Catalysed by glutamate racemase: murI (F7D01_13220).
- L-Serine <=> D-Serine (R00589, EC 5.1.1.10). Catalysed by amino-acid racemase: F7D01_04020.
- L-Ornithine <=> D-Ornithine (R00672, EC 5.1.1.10). Catalysed by amino-acid racemase: F7D01_04020.
- L-Cysteine <=> D-Cysteine (R00903, EC 5.1.1.10). Catalysed by amino-acid racemase: F7D01_04020.
- LL-2,6-Diaminoheptanedioate <=> meso-2,6-Diaminoheptanedioate (R02735, EC 5.1.1.7). Catalysed by diaminopimelate epimerase: F7D01_12185.
- meso-2,6-Diaminoheptanedioate => L-Lysine. meso-2,6-Diaminoheptanedioate <=> L-Lysine + CO2 (R00451, EC 4.1.1.20). Catalysed by diaminopimelate decarboxylase: F7D01_00400, lysA (F7D01_02750).
- L-Lysine <=> D-Lysine (R00460, EC 5.1.1.10). Catalysed by amino-acid racemase: F7D01_04020.

Name of this pathway: D-Amino acid metabolism - Erythrobacter sp. 3-20A1M
KEGG pathway eryz00470
Class: Metabolism > Metabolism of other amino acids
